Transport reactions in Homo sapiens (part 5 of 22)
Subsystem of blankName (saracardoso/Metabolic_Models), a genome-scale metabolic model of Homo sapiens. It holds 4034 reactions and 586 genes.

628. MAR05793
   asparagine [cytosol] + Na+ [extracellular] + threonine [extracellular] -> asparagine [extracellular] + Na+ [cytosol] + threonine [cytosol]
   Genes: SLC7A6 or SLC1A5
   Evidence: PMID 14770309, 14770310
   MetaNetX MNXR104836

629. MAR05765
   asparagine [extracellular] + homoserine [cytosol] + Na+ [extracellular] -> asparagine [cytosol] + homoserine [extracellular] + Na+ [cytosol]
   Genes: SLC7A6
   Evidence: PMID 14770309, 14770310
   MetaNetX MNXR105767

630. MAR05808
   asparagine [cytosol] + homoserine [extracellular] + Na+ [extracellular] -> asparagine [extracellular] + homoserine [cytosol] + Na+ [cytosol]
   Genes: SLC7A6
   Evidence: PMID 14770309, 14770310
   MetaNetX MNXR105805

631. MAR05766
   asparagine [extracellular] + isoleucine [cytosol] + Na+ [extracellular] -> asparagine [cytosol] + isoleucine [extracellular] + Na+ [cytosol]
   Genes: SLC7A6
   Evidence: PMID 14770309, 14770310
   MetaNetX MNXR105768

632. MAR05823
   asparagine [cytosol] + isoleucine [extracellular] + Na+ [extracellular] -> asparagine [extracellular] + isoleucine [cytosol] + Na+ [cytosol]
   Genes: SLC7A6
   Evidence: PMID 14770309, 14770310
   MetaNetX MNXR105820

633. MAR05882
   asparagine [extracellular] + lysine [cytosol] + Na+ [extracellular] -> asparagine [cytosol] + lysine [extracellular] + Na+ [cytosol]
   Genes: SLC7A6
   Evidence: PMID 14770309, 14770310
   MetaNetX MNXR105878

634. MAR05918
   asparagine [cytosol] + lysine [extracellular] -> asparagine [extracellular] + lysine [cytosol]
   Genes: SLC7A9 and SLC7A6 and SLC3A1
   Evidence: PMID 14770309, 14770310
   MetaNetX MNXR105914 Closed in the default model.

635. MAR05884
   asparagine [extracellular] + Na+ [extracellular] + ornithine [cytosol] -> asparagine [cytosol] + Na+ [cytosol] + ornithine [extracellular]
   Genes: SLC7A6
   Evidence: PMID 14770309, 14770310
   MetaNetX MNXR105880

636. MAR05950
   asparagine [cytosol] + ornithine [extracellular] -> asparagine [extracellular] + ornithine [cytosol]
   Genes: SLC7A9 and SLC7A6 and SLC3A1
   Evidence: PMID 14770309, 14770310
   MetaNetX MNXR105944 Closed in the default model.

637. MAR05885
   asparagine [extracellular] + histidine [cytosol] + Na+ [extracellular] -> asparagine [cytosol] + histidine [extracellular] + Na+ [cytosol]
   Genes: SLC7A6
   Evidence: PMID 14770309, 14770310
   MetaNetX MNXR105881

638. MAR05966
   asparagine [cytosol] + histidine [extracellular] -> asparagine [extracellular] + histidine [cytosol]
   Genes: SLC7A9 and SLC7A6 and SLC3A1
   Evidence: PMID 14770309, 14770310
   MetaNetX MNXR105960 Closed in the default model.

639. MAR05886
   asparagine [extracellular] + citrulline [cytosol] + Na+ [extracellular] -> asparagine [cytosol] + citrulline [extracellular] + Na+ [cytosol]
   Genes: SLC7A6
   Evidence: PMID 14770309, 14770310
   MetaNetX MNXR105882

640. MAR05982
   asparagine [cytosol] + citrulline [extracellular] -> asparagine [extracellular] + citrulline [cytosol]
   Genes: SLC7A9 and SLC7A6 and SLC3A1
   Evidence: PMID 14770309, 14770310
   MetaNetX MNXR105976 Closed in the default model.

641. MAR06382
   asparagine [extracellular] + H+ [cytosol] + Na+ [extracellular] -> asparagine [cytosol] + H+ [extracellular] + Na+ [cytosol]
   Genes: SLC38A5 or SLC38A1 or SLC38A2 or SLC38A4 or SLC6A14
   Evidence: PMID 12845534
   MetaNetX MNXR96057 Closed in the default model.

642. MAR05096
   asparagine [cytosol] -> asparagine [mitochondria]
   Evidence: PMID 11452978
   MetaNetX MNXR96069

643. Transport of L-Asparagine by Atb0 Transporter (MAR06865)
   asparagine [extracellular] + chloride [extracellular] + 2 Na+ [extracellular] -> asparagine [cytosol] + chloride [cytosol] + 2 Na+ [cytosol]
   Genes: SLC6A14
   Evidence: PMID 18195088
   MetaNetX MNXR96053 Closed in the default model.

644. Asparagine Transport by B0At3 (MAR09872)
   asparagine [extracellular] + chloride [extracellular] + Na+ [extracellular] -> asparagine [cytosol] + chloride [cytosol] + Na+ [cytosol]
   Genes: CLTRN and SLC6A18 Closed in the default model.

645. MAR04849
   citrulline [cytosol] -> citrulline [extracellular]
   Genes: SLC7A2
   Evidence: PMID 14770310, 11004451, 15465786, 16082501, 17466261, 7718542, 10049700, 10072483, 10391915, 10574970, 11311135, 11389679, 11557028, 11564694, 11742812, 11827462, 12117417, 12824232, 14574404, 7690540, 9751058, 9759917, 12883891, 16288981, 1904693, 4424190, 6432599, 9868191
   MetaNetX MNXR96735 Closed in the default model.

646. MAR04995
   citrulline [extracellular] + H+ [extracellular] + ornithine [cytosol] -> citrulline [cytosol] + H+ [cytosol] + ornithine [extracellular]
   Evidence: PMID 14770309, 14770310
   MetaNetX MNXR105405 Closed in the default model.

647. MAR05581
   citrulline [cytosol] + lysine [extracellular] <-> citrulline [extracellular] + lysine [cytosol]
   Genes: SLC7A6 or SLC7A5
   Evidence: PMID 14770309, 14770310
   MetaNetX MNXR105609

648. MAR05586
   citrulline [cytosol] + histidine [extracellular] <-> citrulline [extracellular] + histidine [cytosol]
   Genes: SLC7A6 or SLC7A5
   Evidence: PMID 14770309, 14770310
   MetaNetX MNXR105613

649. MAR05971
   citrulline [extracellular] + glycine [cytosol] -> citrulline [cytosol] + glycine [extracellular]
   Genes: SLC7A9 and SLC7A6 and SLC3A1
   Evidence: PMID 14770309, 14770310
   MetaNetX MNXR105965 Closed in the default model.

650. MAR05831
   citrulline [cytosol] + glycine [extracellular] + Na+ [extracellular] -> citrulline [extracellular] + glycine [cytosol] + Na+ [cytosol]
   Genes: SLC7A6
   Evidence: PMID 14770309, 14770310
   MetaNetX MNXR105828

651. MAR05973
   citrulline [extracellular] + glutamine [cytosol] -> citrulline [cytosol] + glutamine [extracellular]
   Genes: SLC7A9 and SLC7A6 and SLC3A1
   Evidence: PMID 14770309, 14770310
   MetaNetX MNXR105967 Closed in the default model.

652. MAR05841
   citrulline [cytosol] + glutamine [extracellular] + Na+ [extracellular] -> citrulline [extracellular] + glutamine [cytosol] + Na+ [cytosol]
   Genes: SLC7A6
   Evidence: PMID 14770309, 14770310
   MetaNetX MNXR105838

653. MAR05974
   citrulline [extracellular] + serine [cytosol] -> citrulline [cytosol] + serine [extracellular]
   Genes: SLC7A9 and SLC7A6 and SLC3A1
   Evidence: PMID 14770309, 14770310
   MetaNetX MNXR105968 Closed in the default model.

654. MAR05846
   citrulline [cytosol] + Na+ [extracellular] + serine [extracellular] -> citrulline [extracellular] + Na+ [cytosol] + serine [cytosol]
   Genes: SLC7A6
   Evidence: PMID 14770309, 14770310
   MetaNetX MNXR105842

655. MAR05975
   citrulline [extracellular] + methionine [cytosol] -> citrulline [cytosol] + methionine [extracellular]
   Genes: SLC7A9 and SLC7A6 and SLC3A1
   Evidence: PMID 14770309, 14770310
   MetaNetX MNXR105969 Closed in the default model.

656. MAR05851
   citrulline [cytosol] + methionine [extracellular] + Na+ [extracellular] -> citrulline [extracellular] + methionine [cytosol] + Na+ [cytosol]
   Genes: SLC7A6
   Evidence: PMID 14770309, 14770310
   MetaNetX MNXR105847

657. MAR05976
   citrulline [extracellular] + tryptophan [cytosol] -> citrulline [cytosol] + tryptophan [extracellular]
   Genes: SLC7A9 and SLC7A6 and SLC3A1
   Evidence: PMID 14770309, 14770310
   MetaNetX MNXR105970 Closed in the default model.

658. MAR05856
   citrulline [cytosol] + Na+ [extracellular] + tryptophan [extracellular] -> citrulline [extracellular] + Na+ [cytosol] + tryptophan [cytosol]
   Genes: SLC7A6
   Evidence: PMID 14770309, 14770310
   MetaNetX MNXR105852

659. MAR05977
   citrulline [extracellular] + phenylalanine [cytosol] -> citrulline [cytosol] + phenylalanine [extracellular]
   Genes: SLC7A9 and SLC7A6 and SLC3A1
   Evidence: PMID 14770309, 14770310
   MetaNetX MNXR105971 Closed in the default model.

660. MAR05861
   citrulline [cytosol] + Na+ [extracellular] + phenylalanine [extracellular] -> citrulline [extracellular] + Na+ [cytosol] + phenylalanine [cytosol]
   Genes: SLC7A6
   Evidence: PMID 14770309, 14770310
   MetaNetX MNXR105857

661. MAR05978
   citrulline [extracellular] + tyrosine [cytosol] -> citrulline [cytosol] + tyrosine [extracellular]
   Genes: SLC7A9 and SLC7A6 and SLC3A1
   Evidence: PMID 14770309, 14770310
   MetaNetX MNXR105972 Closed in the default model.

662. MAR05866
   citrulline [cytosol] + Na+ [extracellular] + tyrosine [extracellular] -> citrulline [extracellular] + Na+ [cytosol] + tyrosine [cytosol]
   Genes: SLC7A6
   Evidence: PMID 14770309, 14770310
   MetaNetX MNXR105862

663. MAR05979
   citrulline [extracellular] + cysteine [cytosol] -> citrulline [cytosol] + cysteine [extracellular]
   Genes: SLC7A9 and SLC7A6 and SLC3A1
   Evidence: PMID 14770309, 14770310
   MetaNetX MNXR105973 Closed in the default model.

664. MAR05871
   citrulline [cytosol] + cysteine [extracellular] + Na+ [extracellular] -> citrulline [extracellular] + cysteine [cytosol] + Na+ [cytosol]
   Genes: SLC7A6
   Evidence: PMID 14770309, 14770310
   MetaNetX MNXR105867

665. MAR05980
   citrulline [extracellular] + leucine [cytosol] -> citrulline [cytosol] + leucine [extracellular]
   Genes: SLC7A9 and SLC7A6 and SLC3A1
   Evidence: PMID 14770309, 14770310
   MetaNetX MNXR105974 Closed in the default model.

666. MAR05876
   citrulline [cytosol] + leucine [extracellular] + Na+ [extracellular] -> citrulline [extracellular] + leucine [cytosol] + Na+ [cytosol]
   Genes: SLC7A6
   Evidence: PMID 14770309, 14770310
   MetaNetX MNXR105872

667. MAR05981
   citrulline [extracellular] + proline [cytosol] -> citrulline [cytosol] + proline [extracellular]
   Genes: SLC7A9 and SLC7A6 and SLC3A1
   Evidence: PMID 14770309, 14770310
   MetaNetX MNXR105975 Closed in the default model.

668. MAR05881
   citrulline [cytosol] + Na+ [extracellular] + proline [extracellular] -> citrulline [extracellular] + Na+ [cytosol] + proline [cytosol]
   Genes: SLC7A6
   Evidence: PMID 14770309, 14770310
   MetaNetX MNXR105877

669. MAR05983
   citrulline [extracellular] + valine [cytosol] -> citrulline [cytosol] + valine [extracellular]
   Genes: SLC7A9 and SLC7A6 and SLC3A1
   Evidence: PMID 14770309, 14770310
   MetaNetX MNXR105977 Closed in the default model.

670. MAR05891
   citrulline [cytosol] + Na+ [extracellular] + valine [extracellular] -> citrulline [extracellular] + Na+ [cytosol] + valine [cytosol]
   Genes: SLC7A6
   Evidence: PMID 14770309, 14770310
   MetaNetX MNXR105887

671. MAR05984
   citrulline [extracellular] + threonine [cytosol] -> citrulline [cytosol] + threonine [extracellular]
   Genes: SLC7A9 and SLC7A6 and SLC3A1
   Evidence: PMID 14770309, 14770310
   MetaNetX MNXR105978 Closed in the default model.

672. MAR05896
   citrulline [cytosol] + Na+ [extracellular] + threonine [extracellular] -> citrulline [extracellular] + Na+ [cytosol] + threonine [cytosol]
   Genes: SLC7A6
   Evidence: PMID 14770309, 14770310
   MetaNetX MNXR105892

673. MAR05985
   citrulline [extracellular] + homoserine [cytosol] -> citrulline [cytosol] + homoserine [extracellular]
   Genes: SLC7A9 and SLC7A6 and SLC3A1
   Evidence: PMID 14770309, 14770310
   MetaNetX MNXR105979 Closed in the default model.

674. MAR05901
   citrulline [cytosol] + homoserine [extracellular] + Na+ [extracellular] -> citrulline [extracellular] + homoserine [cytosol] + Na+ [cytosol]
   Genes: SLC7A6
   Evidence: PMID 14770309, 14770310
   MetaNetX MNXR105897

675. MAR05986
   citrulline [extracellular] + isoleucine [cytosol] -> citrulline [cytosol] + isoleucine [extracellular]
   Genes: SLC7A9 and SLC7A6 and SLC3A1
   Evidence: PMID 14770309, 14770310
   MetaNetX MNXR105980 Closed in the default model.

676. MAR05906
   citrulline [cytosol] + isoleucine [extracellular] + Na+ [extracellular] -> citrulline [extracellular] + isoleucine [cytosol] + Na+ [cytosol]
   Genes: SLC7A6
   Evidence: PMID 14770309, 14770310
   MetaNetX MNXR105902

677. MAR05092
   isoleucine [cytosol] -> isoleucine [extracellular]
   Genes: (SLC7A8 and SLC3A2) or SLC7A2 or SLC7A5 or SLC36A1 or SLC7A1 or SLC43A1 or SLC7A7 or SLC7A3 or SLC43A2
   Evidence: PMID 12930836, 16288981, 911815, 10049700, 10574970, 11389679, 11557028, 11564694, 12824232, 14574404
   MetaNetX MNXR100824 Closed in the default model.

678. MAR05316
   isoleucine [extracellular] + Na+ [extracellular] -> isoleucine [cytosol] + Na+ [cytosol]
   Genes: SLC6A15 or SLC6A19 or SLC6A14
   Evidence: PMID 12930836, 17322374
   MetaNetX MNXR100823 Closed in the default model.

679. MAR05472
   glycine [cytosol] + isoleucine [extracellular] <-> glycine [extracellular] + isoleucine [cytosol]
   Genes: SLC7A5
   Evidence: PMID 14770309, 14770310
   MetaNetX MNXR105515

680. MAR05320
   glycine [extracellular] + Na+ [extracellular] -> glycine [cytosol] + Na+ [cytosol]
   Genes: SLC38A1 or SLC38A2 or SLC38A4 or SLC6A19 or SLC6A14
   Evidence: PMID 12845534, 10823827, 11452978, 15632147
   MetaNetX MNXR100351 Closed in the default model.

681. MAR05460
   glycine [cytosol] + serine [extracellular] -> glycine [extracellular] + serine [cytosol]
   Genes: SLC7A5 or SLC7A10 or SLC3A2
   Evidence: PMID 14770309, 14770310
   MetaNetX MNXR104342 Closed in the default model.

682. MAR05462
   glycine [cytosol] + tryptophan [extracellular] <-> glycine [extracellular] + tryptophan [cytosol]
   Genes: SLC7A5
   Evidence: PMID 14770309, 14770310
   MetaNetX MNXR105507

683. MAR05463
   glycine [cytosol] + phenylalanine [extracellular] <-> glycine [extracellular] + phenylalanine [cytosol]
   Genes: SLC7A5
   Evidence: PMID 14770309, 14770310
   MetaNetX MNXR105508

684. MAR05464
   glycine [cytosol] + tyrosine [extracellular] <-> glycine [extracellular] + tyrosine [cytosol]
   Genes: SLC7A5
   Evidence: PMID 14770309, 14770310
   MetaNetX MNXR105509

685. MAR05466
   glycine [cytosol] + leucine [extracellular] <-> glycine [extracellular] + leucine [cytosol]
   Genes: SLC7A5
   Evidence: PMID 14770309, 14770310
   MetaNetX MNXR105510

686. MAR05467
   glycine [cytosol] + proline [extracellular] <-> glycine [extracellular] + proline [cytosol]
   Genes: SLC7A5
   Evidence: PMID 14770309, 14770310
   MetaNetX MNXR105511

687. MAR05469
   glycine [cytosol] + valine [extracellular] <-> glycine [extracellular] + valine [cytosol]
   Genes: SLC7A5
   Evidence: PMID 14770309, 14770310
   MetaNetX MNXR105513

688. MAR05471
   glycine [cytosol] + homoserine [extracellular] <-> glycine [extracellular] + homoserine [cytosol]
   Genes: SLC7A5
   Evidence: PMID 14770309, 14770310
   MetaNetX MNXR105514

689. MAR05588
   glutamine [cytosol] + glycine [extracellular] + Na+ [extracellular] -> glutamine [extracellular] + glycine [cytosol] + Na+ [cytosol]
   Genes: SLC7A6 or SLC7A5
   Evidence: PMID 14770309, 14770310
   MetaNetX MNXR105615

690. MAR05493
   glutamine [cytosol] + leucine [extracellular] <-> glutamine [extracellular] + leucine [cytosol]
   Genes: SLC7A5
   Evidence: PMID 14770309, 14770310
   MetaNetX MNXR105533

691. MAR05494
   glutamine [cytosol] + proline [extracellular] <-> glutamine [extracellular] + proline [cytosol]
   Genes: SLC7A5
   Evidence: PMID 14770309, 14770310
   MetaNetX MNXR105534

692. MAR05496
   glutamine [cytosol] + valine [extracellular] <-> glutamine [extracellular] + valine [cytosol]
   Genes: SLC7A5
   Evidence: PMID 14770309, 14770310
   MetaNetX MNXR105536

693. MAR05498
   glutamine [cytosol] + homoserine [extracellular] <-> glutamine [extracellular] + homoserine [cytosol]
   Genes: SLC7A5
   Evidence: PMID 14770309, 14770310
   MetaNetX MNXR105537

694. MAR05499
   glutamine [cytosol] + isoleucine [extracellular] <-> glutamine [extracellular] + isoleucine [cytosol]
   Genes: SLC7A5
   Evidence: PMID 14770309, 14770310
   MetaNetX MNXR105538

695. MAR05617
   glutamine [extracellular] + glycine [cytosol] + Na+ [extracellular] -> glutamine [cytosol] + glycine [extracellular] + Na+ [cytosol]
   Genes: SLC7A6 or SLC7A5
   Evidence: PMID 14770309, 14770310
   MetaNetX MNXR105639

696. MAR05497
   glutamine [cytosol] + threonine [extracellular] -> glutamine [extracellular] + threonine [cytosol]
   Genes: SLC7A5 or SLC7A10 or SLC3A2
   Evidence: PMID 14770309, 14770310
   MetaNetX MNXR104840 Closed in the default model.

697. MAR05619
   glutamine [extracellular] + Na+ [extracellular] + serine [cytosol] -> glutamine [cytosol] + Na+ [cytosol] + serine [extracellular]
   Genes: SLC7A6 or SLC1A5
   Evidence: PMID 14770309, 14770310
   MetaNetX MNXR100251

698. MAR05634
   glutamine [cytosol] + Na+ [extracellular] + serine [extracellular] -> glutamine [extracellular] + Na+ [cytosol] + serine [cytosol]
   Genes: SLC7A6 or SLC1A5
   Evidence: PMID 14770309, 14770310
   MetaNetX MNXR104340

699. MAR05620
   glutamine [extracellular] + methionine [cytosol] + Na+ [extracellular] -> glutamine [cytosol] + methionine [extracellular] + Na+ [cytosol]
   Genes: SLC7A6 or SLC7A5
   Evidence: PMID 14770309, 14770310
   MetaNetX MNXR105640

700. MAR05649
   glutamine [cytosol] + methionine [extracellular] + Na+ [extracellular] -> glutamine [extracellular] + methionine [cytosol] + Na+ [cytosol]
   Genes: SLC7A6 or SLC7A5
   Evidence: PMID 14770309, 14770310
   MetaNetX MNXR105661

701. MAR05621
   glutamine [extracellular] + Na+ [extracellular] + tryptophan [cytosol] -> glutamine [cytosol] + Na+ [cytosol] + tryptophan [extracellular]
   Genes: SLC7A6 or SLC7A5
   Evidence: PMID 14770309, 14770310
   MetaNetX MNXR105641

702. MAR05664
   glutamine [cytosol] + Na+ [extracellular] + tryptophan [extracellular] -> glutamine [extracellular] + Na+ [cytosol] + tryptophan [cytosol]
   Genes: SLC7A6 or SLC7A5
   Evidence: PMID 14770309, 14770310
   MetaNetX MNXR105676

703. MAR05622
   glutamine [extracellular] + Na+ [extracellular] + phenylalanine [cytosol] -> glutamine [cytosol] + Na+ [cytosol] + phenylalanine [extracellular]
   Genes: SLC7A6 or SLC7A5
   Evidence: PMID 14770309, 14770310
   MetaNetX MNXR105642

704. MAR05679
   glutamine [cytosol] + Na+ [extracellular] + phenylalanine [extracellular] -> glutamine [extracellular] + Na+ [cytosol] + phenylalanine [cytosol]
   Genes: SLC7A6
   Evidence: PMID 14770309, 14770310
   MetaNetX MNXR105691

705. MAR05623
   glutamine [extracellular] + Na+ [extracellular] + tyrosine [cytosol] -> glutamine [cytosol] + Na+ [cytosol] + tyrosine [extracellular]
   Genes: SLC7A6 or SLC7A5
   Evidence: PMID 14770309, 14770310
   MetaNetX MNXR105643

706. MAR05694
   glutamine [cytosol] + Na+ [extracellular] + tyrosine [extracellular] -> glutamine [extracellular] + Na+ [cytosol] + tyrosine [cytosol]
   Genes: SLC7A6
   Evidence: PMID 14770309, 14770310
   MetaNetX MNXR105706

707. MAR05624
   cysteine [cytosol] + glutamine [extracellular] + Na+ [extracellular] -> cysteine [extracellular] + glutamine [cytosol] + Na+ [cytosol]
   Genes: SLC7A6 or SLC1A5
   Evidence: PMID 14770309, 14770310
   MetaNetX MNXR100249

708. MAR05553
   cysteine [cytosol] + valine [extracellular] <-> cysteine [extracellular] + valine [cytosol]
   Genes: SLC7A5
   Evidence: PMID 14770309, 14770310
   MetaNetX MNXR105584

709. MAR05554
   cysteine [cytosol] + threonine [extracellular] <-> cysteine [extracellular] + threonine [cytosol]
   Genes: SLC7A5
   Evidence: PMID 14770309, 14770310
   MetaNetX MNXR105585

710. MAR05555
   cysteine [cytosol] + homoserine [extracellular] <-> cysteine [extracellular] + homoserine [cytosol]
   Genes: SLC7A5
   Evidence: PMID 14770309, 14770310
   MetaNetX MNXR105586

711. MAR05556
   cysteine [cytosol] + isoleucine [extracellular] <-> cysteine [extracellular] + isoleucine [cytosol]
   Genes: SLC7A5
   Evidence: PMID 14770309, 14770310
   MetaNetX MNXR105587

712. MAR05707
   cysteine [extracellular] + glycine [cytosol] + Na+ [extracellular] -> cysteine [cytosol] + glycine [extracellular] + Na+ [cytosol]
   Genes: SLC7A6
   Evidence: PMID 14770309, 14770310
   MetaNetX MNXR105719

713. MAR05594
   cysteine [cytosol] + glycine [extracellular] + Na+ [extracellular] -> cysteine [extracellular] + glycine [cytosol] + Na+ [cytosol]
   Genes: SLC7A6 or SLC7A5
   Evidence: PMID 14770309, 14770310
   MetaNetX MNXR105621

714. MAR05709
   cysteine [extracellular] + glutamine [cytosol] + Na+ [extracellular] -> cysteine [cytosol] + glutamine [extracellular] + Na+ [cytosol]
   Genes: SLC7A6 or SLC1A5 or SLC1A4
   Evidence: PMID 14770309, 14770310
   MetaNetX MNXR96998

715. MAR05639
   cysteine [cytosol] + Na+ [extracellular] + serine [extracellular] -> cysteine [extracellular] + Na+ [cytosol] + serine [cytosol]
   Genes: SLC7A6 or SLC1A5 or SLC1A4
   Evidence: PMID 14770309, 14770310
   MetaNetX MNXR104334

716. MAR05710
   cysteine [extracellular] + Na+ [extracellular] + serine [cytosol] -> cysteine [cytosol] + Na+ [cytosol] + serine [extracellular]
   Genes: SLC7A6 or SLC1A5 or SLC1A4
   Evidence: PMID 14770309, 14770310
   MetaNetX MNXR97009

717. MAR05654
   cysteine [cytosol] + methionine [extracellular] + Na+ [extracellular] -> cysteine [extracellular] + methionine [cytosol] + Na+ [cytosol]
   Genes: SLC7A6 or SLC7A5
   Evidence: PMID 14770309, 14770310
   MetaNetX MNXR105666

718. MAR05711
   cysteine [extracellular] + methionine [cytosol] + Na+ [extracellular] -> cysteine [cytosol] + methionine [extracellular] + Na+ [cytosol]
   Genes: SLC7A6
   Evidence: PMID 14770309, 14770310
   MetaNetX MNXR105720

719. MAR05669
   cysteine [cytosol] + Na+ [extracellular] + tryptophan [extracellular] -> cysteine [extracellular] + Na+ [cytosol] + tryptophan [cytosol]
   Genes: SLC7A6 or SLC7A5
   Evidence: PMID 14770309, 14770310
   MetaNetX MNXR105681

720. MAR05712
   cysteine [extracellular] + Na+ [extracellular] + tryptophan [cytosol] -> cysteine [cytosol] + Na+ [cytosol] + tryptophan [extracellular]
   Genes: SLC7A6
   Evidence: PMID 14770309, 14770310
   MetaNetX MNXR105721

721. MAR05684
   cysteine [cytosol] + Na+ [extracellular] + phenylalanine [extracellular] -> cysteine [extracellular] + Na+ [cytosol] + phenylalanine [cytosol]
   Genes: SLC7A6
   Evidence: PMID 14770309, 14770310
   MetaNetX MNXR105696

722. MAR05713
   cysteine [extracellular] + Na+ [extracellular] + phenylalanine [cytosol] -> cysteine [cytosol] + Na+ [cytosol] + phenylalanine [extracellular]
   Genes: SLC7A6
   Evidence: PMID 14770309, 14770310
   MetaNetX MNXR105722

723. MAR05699
   cysteine [cytosol] + Na+ [extracellular] + tyrosine [extracellular] -> cysteine [extracellular] + Na+ [cytosol] + tyrosine [cytosol]
   Genes: SLC7A6
   Evidence: PMID 14770309, 14770310
   MetaNetX MNXR105711

724. MAR05714
   cysteine [extracellular] + Na+ [extracellular] + tyrosine [cytosol] -> cysteine [cytosol] + Na+ [cytosol] + tyrosine [extracellular]
   Genes: SLC7A6
   Evidence: PMID 14770309, 14770310
   MetaNetX MNXR105723

725. MAR05730
   cysteine [cytosol] + leucine [extracellular] + Na+ [extracellular] -> cysteine [extracellular] + leucine [cytosol] + Na+ [cytosol]
   Genes: SLC7A6
   Evidence: PMID 14770309, 14770310
   MetaNetX MNXR105737

726. MAR05715
   cysteine [extracellular] + leucine [cytosol] + Na+ [extracellular] -> cysteine [cytosol] + leucine [extracellular] + Na+ [cytosol]
   Genes: SLC7A6
   Evidence: PMID 14770309, 14770310
   MetaNetX MNXR105724

727. MAR05745
   cysteine [cytosol] + Na+ [extracellular] + proline [extracellular] -> cysteine [extracellular] + Na+ [cytosol] + proline [cytosol]
   Genes: SLC7A6
   Evidence: PMID 14770309, 14770310
   MetaNetX MNXR105752

728. MAR05716
   cysteine [extracellular] + Na+ [extracellular] + proline [cytosol] -> cysteine [cytosol] + Na+ [cytosol] + proline [extracellular]
   Genes: SLC7A6
   Evidence: PMID 14770309, 14770310
   MetaNetX MNXR105725

729. MAR05775
   cysteine [cytosol] + Na+ [extracellular] + valine [extracellular] -> cysteine [extracellular] + Na+ [cytosol] + valine [cytosol]
   Genes: SLC7A6
   Evidence: PMID 14770309, 14770310
   MetaNetX MNXR105777

730. MAR05718
   cysteine [extracellular] + Na+ [extracellular] + valine [cytosol] -> cysteine [cytosol] + Na+ [cytosol] + valine [extracellular]
   Genes: SLC7A6
   Evidence: PMID 14770309, 14770310
   MetaNetX MNXR105726

731. MAR05790
   cysteine [cytosol] + Na+ [extracellular] + threonine [extracellular] -> cysteine [extracellular] + Na+ [cytosol] + threonine [cytosol]
   Genes: SLC7A6 or SLC1A5 or SLC1A4
   Evidence: PMID 14770309, 14770310
   MetaNetX MNXR104838

732. MAR05719
   cysteine [extracellular] + Na+ [extracellular] + threonine [cytosol] -> cysteine [cytosol] + Na+ [cytosol] + threonine [extracellular]
   Genes: SLC7A6 or SLC1A5 or SLC1A4 or SLC7A11
   Evidence: PMID 14770309, 14770310
   MetaNetX MNXR97015 Closed in the default model.

733. MAR05805
   cysteine [cytosol] + homoserine [extracellular] + Na+ [extracellular] -> cysteine [extracellular] + homoserine [cytosol] + Na+ [cytosol]
   Genes: SLC7A6
   Evidence: PMID 14770309, 14770310
   MetaNetX MNXR105802

734. MAR05720
   cysteine [extracellular] + homoserine [cytosol] + Na+ [extracellular] -> cysteine [cytosol] + homoserine [extracellular] + Na+ [cytosol]
   Genes: SLC7A6
   Evidence: PMID 14770309, 14770310
   MetaNetX MNXR105727

735. MAR05820
   cysteine [cytosol] + isoleucine [extracellular] + Na+ [extracellular] -> cysteine [extracellular] + isoleucine [cytosol] + Na+ [cytosol]
   Genes: SLC7A6
   Evidence: PMID 14770309, 14770310
   MetaNetX MNXR105817

736. MAR05721
   cysteine [extracellular] + isoleucine [cytosol] + Na+ [extracellular] -> cysteine [cytosol] + isoleucine [extracellular] + Na+ [cytosol]
   Genes: SLC7A6
   Evidence: PMID 14770309, 14770310
   MetaNetX MNXR105728

737. MAR05915
   cysteine [cytosol] + lysine [extracellular] -> cysteine [extracellular] + lysine [cytosol]
   Genes: SLC7A9 and SLC7A6 and SLC3A1
   Evidence: PMID 14770309, 14770310
   MetaNetX MNXR105911 Closed in the default model.

738. MAR05867
   cysteine [extracellular] + lysine [cytosol] + Na+ [extracellular] -> cysteine [cytosol] + lysine [extracellular] + Na+ [cytosol]
   Genes: SLC7A6
   Evidence: PMID 14770309, 14770310
   MetaNetX MNXR105863

739. MAR05947
   cysteine [cytosol] + ornithine [extracellular] -> cysteine [extracellular] + ornithine [cytosol]
   Genes: SLC7A9 and SLC7A6 and SLC3A1
   Evidence: PMID 14770309, 14770310
   MetaNetX MNXR105942 Closed in the default model.

740. MAR05869
   cysteine [extracellular] + Na+ [extracellular] + ornithine [cytosol] -> cysteine [cytosol] + Na+ [cytosol] + ornithine [extracellular]
   Genes: SLC7A6
   Evidence: PMID 14770309, 14770310
   MetaNetX MNXR105865

741. MAR05963
   cysteine [cytosol] + histidine [extracellular] -> cysteine [extracellular] + histidine [cytosol]
   Genes: SLC7A9 and SLC7A6 and SLC3A1
   Evidence: PMID 14770309, 14770310
   MetaNetX MNXR105957 Closed in the default model.

742. MAR05870
   cysteine [extracellular] + histidine [cytosol] + Na+ [extracellular] -> cysteine [cytosol] + histidine [extracellular] + Na+ [cytosol]
   Genes: SLC7A6
   Evidence: PMID 14770309, 14770310
   MetaNetX MNXR105866

743. MAR05121
   cysteine [cytosol] -> cysteine [mitochondria]
   Evidence: PMID 911815, 12930836, 16288981
   MetaNetX MNXR97029

744. Transport of L-Cysteine with Symport of Sodium And Antiport of Proton by Snat5 Transporter (MAR06887)
   cysteine [extracellular] + H+ [cytosol] + Na+ [extracellular] <-> cysteine [cytosol] + H+ [extracellular] + Na+ [cytosol]
   Genes: SLC38A5
   Evidence: PMID 12845534, 4652039, 18195088
   MetaNetX MNXR97010

745. MAR05333
   histidine [extracellular] + Na+ [extracellular] -> histidine [cytosol] + Na+ [cytosol]
   Genes: SLC38A2 or SLC38A4 or SLC6A14
   Evidence: PMID 10823827, 12845534
   MetaNetX MNXR100646 Closed in the default model.

746. MAR05070
   histidine [cytosol] -> histidine [extracellular]
   Genes: (SLC7A8 and SLC3A2) or SLC7A2 or SLC7A5 or SLC36A1 or SLC7A1 or SLC43A1 or SLC7A7 or SLC7A3 or SLC43A2
   Evidence: PMID 14770310, 11004451, 15465786, 16082501, 17466261, 7718542, 10049700, 10072483, 10391915, 10574970, 11311135, 11389679, 11557028, 11564694, 11742812, 11827462, 12117417, 12824232, 14574404, 7690540, 9751058, 9759917, 12883891, 16288981, 1904693, 4424190, 6432599, 9868191
   MetaNetX MNXR100649 Closed in the default model.

747. MAR05335
   H+ [cytosol] + histidine [extracellular] + 2 Na+ [extracellular] -> H+ [extracellular] + histidine [cytosol] + 2 Na+ [cytosol]
   Genes: SLC38A3
   MetaNetX MNXR100648 Closed in the default model.

748. MAR05580
   histidine [cytosol] + lysine [extracellular] <-> histidine [extracellular] + lysine [cytosol]
   Genes: SLC7A6 or SLC7A5
   Evidence: PMID 14770309, 14770310
   MetaNetX MNXR105608

749. MAR05585
   histidine [cytosol] + ornithine [extracellular] <-> histidine [extracellular] + ornithine [cytosol]
   Genes: SLC7A6 or SLC7A5
   Evidence: PMID 14770309, 14770310
   MetaNetX MNXR105612

750. MAR05955
   glycine [cytosol] + histidine [extracellular] -> glycine [extracellular] + histidine [cytosol]
   Genes: SLC7A9 and SLC7A6 and SLC3A1
   Evidence: PMID 14770309, 14770310
   MetaNetX MNXR105949 Closed in the default model.

751. MAR05589
   glycine [extracellular] + Na+ [extracellular] + serine [cytosol] -> glycine [cytosol] + Na+ [cytosol] + serine [extracellular]
   Genes: SLC7A6 or SLC7A5
   Evidence: PMID 14770309, 14770310
   MetaNetX MNXR105616

752. MAR05470
   glycine [cytosol] + threonine [extracellular] -> glycine [extracellular] + threonine [cytosol]
   Genes: SLC7A5 or SLC7A10 or SLC3A2
   Evidence: PMID 14770309, 14770310
   MetaNetX MNXR104841 Closed in the default model.

753. MAR05590
   glycine [extracellular] + methionine [cytosol] + Na+ [extracellular] -> glycine [cytosol] + methionine [extracellular] + Na+ [cytosol]
   Genes: SLC7A6 or SLC7A5
   Evidence: PMID 14770309, 14770310
   MetaNetX MNXR105617

754. MAR05632
   glycine [cytosol] + Na+ [extracellular] + serine [extracellular] -> glycine [extracellular] + Na+ [cytosol] + serine [cytosol]
   Genes: SLC7A6 or SLC7A5
   Evidence: PMID 14770309, 14770310
   MetaNetX MNXR105649

755. MAR05591
   glycine [extracellular] + Na+ [extracellular] + tryptophan [cytosol] -> glycine [cytosol] + Na+ [cytosol] + tryptophan [extracellular]
   Genes: SLC7A6 or SLC7A5
   Evidence: PMID 14770309, 14770310
   MetaNetX MNXR105618

756. MAR05647
   glycine [cytosol] + methionine [extracellular] + Na+ [extracellular] -> glycine [extracellular] + methionine [cytosol] + Na+ [cytosol]
   Genes: SLC7A6 or SLC7A5
   Evidence: PMID 14770309, 14770310
   MetaNetX MNXR105659

757. MAR05592
   glycine [extracellular] + Na+ [extracellular] + phenylalanine [cytosol] -> glycine [cytosol] + Na+ [cytosol] + phenylalanine [extracellular]
   Genes: SLC7A6 or SLC7A5
   Evidence: PMID 14770309, 14770310
   MetaNetX MNXR105619

758. MAR05662
   glycine [cytosol] + Na+ [extracellular] + tryptophan [extracellular] -> glycine [extracellular] + Na+ [cytosol] + tryptophan [cytosol]
   Genes: SLC7A6 or SLC7A5
   Evidence: PMID 14770309, 14770310
   MetaNetX MNXR105674

759. MAR05593
   glycine [extracellular] + Na+ [extracellular] + tyrosine [cytosol] -> glycine [cytosol] + Na+ [cytosol] + tyrosine [extracellular]
   Genes: SLC7A6 or SLC7A5
   Evidence: PMID 14770309, 14770310
   MetaNetX MNXR105620

760. MAR05677
   glycine [cytosol] + Na+ [extracellular] + phenylalanine [extracellular] -> glycine [extracellular] + Na+ [cytosol] + phenylalanine [cytosol]
   Genes: SLC7A6
   Evidence: PMID 14770309, 14770310
   MetaNetX MNXR105689

761. MAR05595
   glycine [extracellular] + leucine [cytosol] + Na+ [extracellular] -> glycine [cytosol] + leucine [extracellular] + Na+ [cytosol]
   Genes: SLC7A6 or SLC7A5
   Evidence: PMID 14770309, 14770310
   MetaNetX MNXR105622

762. MAR05692
   glycine [cytosol] + Na+ [extracellular] + tyrosine [extracellular] -> glycine [extracellular] + Na+ [cytosol] + tyrosine [cytosol]
   Genes: SLC7A6
   Evidence: PMID 14770309, 14770310
   MetaNetX MNXR105704

763. MAR05596
   glycine [extracellular] + Na+ [extracellular] + proline [cytosol] -> glycine [cytosol] + Na+ [cytosol] + proline [extracellular]
   Genes: SLC7A6 or SLC7A5
   Evidence: PMID 14770309, 14770310
   MetaNetX MNXR105623

764. MAR05722
   glycine [cytosol] + leucine [extracellular] + Na+ [extracellular] -> glycine [extracellular] + leucine [cytosol] + Na+ [cytosol]
   Genes: SLC7A6
   Evidence: PMID 14770309, 14770310
   MetaNetX MNXR105729

765. MAR05598
   glycine [extracellular] + Na+ [extracellular] + valine [cytosol] -> glycine [cytosol] + Na+ [cytosol] + valine [extracellular]
   Genes: SLC7A6 or SLC7A5
   Evidence: PMID 14770309, 14770310
   MetaNetX MNXR105625

766. MAR05737
   glycine [cytosol] + Na+ [extracellular] + proline [extracellular] -> glycine [extracellular] + Na+ [cytosol] + proline [cytosol]
   Genes: SLC7A6
   Evidence: PMID 14770309, 14770310
   MetaNetX MNXR105744

767. MAR05599
   glycine [extracellular] + Na+ [extracellular] + threonine [cytosol] -> glycine [cytosol] + Na+ [cytosol] + threonine [extracellular]
   Genes: SLC7A6 or SLC7A5
   Evidence: PMID 14770309, 14770310
   MetaNetX MNXR105626

768. MAR05767
   glycine [cytosol] + Na+ [extracellular] + valine [extracellular] -> glycine [extracellular] + Na+ [cytosol] + valine [cytosol]
   Genes: SLC7A6
   Evidence: PMID 14770309, 14770310
   MetaNetX MNXR105769

769. MAR05600
   glycine [extracellular] + homoserine [cytosol] + Na+ [extracellular] -> glycine [cytosol] + homoserine [extracellular] + Na+ [cytosol]
   Genes: SLC7A6 or SLC7A5
   Evidence: PMID 14770309, 14770310
   MetaNetX MNXR105627

770. MAR05782
   glycine [cytosol] + Na+ [extracellular] + threonine [extracellular] -> glycine [extracellular] + Na+ [cytosol] + threonine [cytosol]
   Genes: SLC7A6
   Evidence: PMID 14770309, 14770310
   MetaNetX MNXR105784

771. MAR05601
   glycine [extracellular] + isoleucine [cytosol] + Na+ [extracellular] -> glycine [cytosol] + isoleucine [extracellular] + Na+ [cytosol]
   Genes: SLC7A6 or SLC7A5
   Evidence: PMID 14770309, 14770310
   MetaNetX MNXR105628

772. MAR05797
   glycine [cytosol] + homoserine [extracellular] + Na+ [extracellular] -> glycine [extracellular] + homoserine [cytosol] + Na+ [cytosol]
   Genes: SLC7A6
   Evidence: PMID 14770309, 14770310
   MetaNetX MNXR105794

773. MAR05827
   glycine [extracellular] + lysine [cytosol] + Na+ [extracellular] -> glycine [cytosol] + lysine [extracellular] + Na+ [cytosol]
   Genes: SLC7A6
   Evidence: PMID 14770309, 14770310
   MetaNetX MNXR105824

774. MAR05812
   glycine [cytosol] + isoleucine [extracellular] + Na+ [extracellular] -> glycine [extracellular] + isoleucine [cytosol] + Na+ [cytosol]
   Genes: SLC7A6
   Evidence: PMID 14770309, 14770310
   MetaNetX MNXR105809

775. MAR05829
   glycine [extracellular] + Na+ [extracellular] + ornithine [cytosol] -> glycine [cytosol] + Na+ [cytosol] + ornithine [extracellular]
   Genes: SLC7A6
   Evidence: PMID 14770309, 14770310
   MetaNetX MNXR105826

776. MAR05907
   glycine [cytosol] + lysine [extracellular] -> glycine [extracellular] + lysine [cytosol]
   Genes: SLC7A9 and SLC7A6 and SLC3A1
   Evidence: PMID 14770309, 14770310
   MetaNetX MNXR105903 Closed in the default model.

777. MAR05830
   glycine [extracellular] + histidine [cytosol] + Na+ [extracellular] -> glycine [cytosol] + histidine [extracellular] + Na+ [cytosol]
   Genes: SLC7A6
   Evidence: PMID 14770309, 14770310
   MetaNetX MNXR105827

778. MAR05939
   glycine [cytosol] + ornithine [extracellular] -> glycine [extracellular] + ornithine [cytosol]
   Genes: SLC7A9 and SLC7A6 and SLC3A1
   Evidence: PMID 14770309, 14770310
   MetaNetX MNXR105935 Closed in the default model.

779. MAR06371
   glycine [extracellular] + H+ [extracellular] -> glycine [cytosol] + H+ [cytosol]
   Genes: SLC36A1 or SLC36A4 or SLC36A3 or SLC36A2
   Evidence: PMID 12748860
   Rhea 28901, 28899; MetaNetX MNXR100368

780. MAR07644
   D-alanine [cytosol] + glycine [extracellular] <-> D-alanine [extracellular] + glycine [cytosol]
   Genes: SLC7A10 and SLC3A2
   MetaNetX MNXR95686

781. MAR07643
   D-alanine [cytosol] + glutamine [extracellular] <-> D-alanine [extracellular] + glutamine [cytosol]
   Genes: SLC7A10 and SLC3A2
   MetaNetX MNXR95685

782. MAR07645
   D-alanine [extracellular] + H+ [extracellular] -> D-alanine [cytosol] + H+ [cytosol]
   Genes: SLC36A1
   Rhea 28905, 28903; MetaNetX MNXR97135

783. MAR07646
   D-alanine [cytosol] -> D-alanine [peroxisome]
   Genes: SLC36A1
   MetaNetX MNXR95702

784. MAR09190
   D-alanine [extracellular] -> D-alanine [cytosol]
   Genes: SLC7A10 and SLC3A2

785. MAR05724
   glutamine [cytosol] + leucine [extracellular] + Na+ [extracellular] -> glutamine [extracellular] + leucine [cytosol] + Na+ [cytosol]
   Genes: SLC7A6
   Evidence: PMID 14770309, 14770310
   MetaNetX MNXR105731

786. MAR05625
   glutamine [extracellular] + leucine [cytosol] + Na+ [extracellular] -> glutamine [cytosol] + leucine [extracellular] + Na+ [cytosol]
   Genes: SLC7A6 or SLC7A5
   Evidence: PMID 14770309, 14770310
   MetaNetX MNXR105644

787. MAR05739
   glutamine [cytosol] + Na+ [extracellular] + proline [extracellular] -> glutamine [extracellular] + Na+ [cytosol] + proline [cytosol]
   Genes: SLC7A6
   Evidence: PMID 14770309, 14770310
   MetaNetX MNXR105746

788. MAR05626
   glutamine [extracellular] + Na+ [extracellular] + proline [cytosol] -> glutamine [cytosol] + Na+ [cytosol] + proline [extracellular]
   Genes: SLC7A6 or SLC7A5
   Evidence: PMID 14770309, 14770310
   MetaNetX MNXR105645

789. MAR05769
   glutamine [cytosol] + Na+ [extracellular] + valine [extracellular] -> glutamine [extracellular] + Na+ [cytosol] + valine [cytosol]
   Genes: SLC7A6
   Evidence: PMID 14770309, 14770310
   MetaNetX MNXR105771

790. MAR05628
   glutamine [extracellular] + Na+ [extracellular] + valine [cytosol] -> glutamine [cytosol] + Na+ [cytosol] + valine [extracellular]
   Genes: SLC7A6 or SLC7A5
   Evidence: PMID 14770309, 14770310
   MetaNetX MNXR105646

791. MAR05784
   glutamine [cytosol] + Na+ [extracellular] + threonine [extracellular] -> glutamine [extracellular] + Na+ [cytosol] + threonine [cytosol]
   Genes: SLC7A6 or SLC1A5
   Evidence: PMID 14770309, 14770310
   MetaNetX MNXR104839